Methane metabolism - Buchnera aphidicola (Aphis glycines)
KEGG pathway baph00680
Organism: Buchnera aphidicola (Aphis glycines) (Prokaryotes > Bacteria > Enterobacteria > Buchnera)
The steps and any description are KEGG's general ones. This genome's genes are matched to them by orthology.
Class: Metabolism > Energy metabolism

Formaldehyde assimilation, ribulose monophosphate pathway (module M00345, partly present)
Step 1: D-Ribulose 5-phosphate + Formaldehyde => D-arabino-Hex-3-ulose 6-phosphate. Reaction R05338. No gene is listed for this step.
Step 2: D-arabino-Hex-3-ulose 6-phosphate => D-Fructose 6-phosphate. Reaction R05339. No gene is listed for this step.
Step 3: D-Fructose 6-phosphate => D-Fructose 1,6-bisphosphate. ATP + D-Fructose 6-phosphate <=> ADP + D-Fructose 1,6-bisphosphate (R00756, EC 2.7.1.11). Catalysed by 6-phosphofructokinase 1: IX46_01585.
Step 4: D-Fructose 1,6-bisphosphate <=> D-Glyceraldehyde 3-phosphate. D-Fructose 1,6-bisphosphate <=> Glycerone phosphate + D-Glyceraldehyde 3-phosphate (R01068, EC 4.1.2.13). Catalysed by fructose-bisphosphate aldolase, class II: IX46_02330.

Further reactions
Glycine => L-Serine. 5,10-Methylenetetrahydrofolate + Glycine + H2O <=> Tetrahydrofolate + L-Serine (R00945, EC 2.1.2.1). Catalysed by glycine hydroxymethyltransferase: IX46_01500.
2-Phospho-D-glycerate <=> Phosphoenolpyruvate. 2-Phospho-D-glycerate <=> Phosphoenolpyruvate + H2O (R00658, EC 4.2.1.11). Catalysed by enolase 1/2/3: eno (IX46_02150).
Acetate <=> Acetyl phosphate. ATP + Acetate <=> ADP + Acetyl phosphate (R00315, EC 2.7.2.1). Catalysed by acetate kinase: IX46_00910.
Acetyl phosphate <=> Acetyl-CoA. Acetyl-CoA + Orthophosphate <=> CoA + Acetyl phosphate (R00230, EC 2.3.1.8). Catalysed by phosphate acetyltransferase: IX46_00915.
3-Phosphonooxypyruvate => O-Phospho-L-serine. O-Phospho-L-serine + 2-Oxoglutarate <=> 3-Phosphonooxypyruvate + L-Glutamate (R04173, EC 2.6.1.52). Catalysed by phosphoserine aminotransferase: IX46_01620.
L-Serine => 5,10-Methylenetetrahydromethanopterin. L-Serine + 5,6,7,8-Tetrahydromethanopterin <=> 5,10-Methylenetetrahydromethanopterin + Glycine + H2O (R09099, EC 2.1.2.1). Catalysed by glycine hydroxymethyltransferase: IX46_01500.
2-Phospho-D-glycerate <=> 3-Phospho-D-glycerate (R01518, EC 5.4.2.11). Catalysed by 2,3-bisphosphoglycerate-dependent phosphoglycerate mutase: gpmA (IX46_01580).
